AGORA2 Streptococcus agalactiae GB00202: genome-scale metabolic model of Streptococcus agalactiae GB00202 (version 2.01)
AGORA2 reconstructs the metabolism of human-associated microbes: drafts from KBase/ModelSEED refined with the DEMETER pipeline (Heinken et al. 2023, PMID 36658342).

The model has 2168 reactions, 1953 metabolites and 888 genes. Metabolites by compartment: cytosol 1497, extracellular space 456.

Subsystems (reactions, genes):
- Exchange/demand reaction: 470, 121
- Transport, extracellular: 462, 131
- Drug metabolism: 171, 2
- Glycerophospholipid metabolism: 130, 40
- Fatty acid synthesis: 120, 9
- Nucleotide interconversion: 70, 50
- Cell wall biosynthesis: 61, 35
- Glycolysis/gluconeogenesis: 34, 47
- Folate metabolism: 28, 27
- Xenobiotics metabolism: 26, 21
- Methionine and cysteine metabolism: 23, 28
- Pyruvate metabolism: 23, 38
- Pyrimidine synthesis: 22, 20
- Ubiquinone and other terpenoid-quinone biosynthesis: 20, 4
- Starch and sucrose metabolism: 19, 12
- Arginine and proline metabolism: 18, 27
- Aminosugar metabolism: 18, 31
- Peptide metabolism: 18, 2
- Pentose phosphate pathway: 17, 34
- Fructose and mannose metabolism: 16, 26
- Glycine, serine, alanine, and threonine metabolism: 16, 17
- Flavonoid, isoflavonoid, and polyphenol metabolism: 16, 12
- Pentose and glucuronate interconversions: 15, 20
- Purine catabolism: 14, 16
- NAD metabolism: 14, 16
- Vitamin B2 metabolism: 13, 14
- Histidine metabolism: 13, 5
- Reactions with no subsystem: 13, 18
- Pyrimidine catabolism: 12, 13
- Valine, leucine, and isoleucine metabolism: 12, 6
- Fatty acid oxidation: 11, 11
- Purine synthesis: 11, 11
- Phenylalanine metabolism: 11, 15
- CoA synthesis: 10, 11
- Propanoate metabolism: 10, 18
- Vitamin B12 metabolism: 10, 0
- Thiamine metabolism: 10, 18
- Alanine and aspartate metabolism: 8, 8
- Terpenoid backbone biosynthesis: 8, 6
- Galactose metabolism: 8, 12
- Miscellaneous: 8, 11
- Beta-alanine metabolism: 7, 11
- Heme synthesis: 7, 1
- Squalene and cholesterol synthesis: 7, 14
- Vitamin B6 metabolism: 6, 5
- Tryptophan metabolism: 6, 6
- Glyoxylate and dicarboxylate metabolism: 6, 7
- Inositol phosphate metabolism: 6, 5
- Lysine metabolism: 5, 4
- Butanoate metabolism: 5, 10
- Sulfur metabolism: 5, 11
- Glutamate metabolism: 5, 5
- Glutathione metabolism: 5, 6
- Urea cycle: 5, 6
- Nucleotide salvage pathway: 4, 8
- Nucleotide sugar metabolism: 4, 9
- Tetrahydrobiopterin metabolism: 4, 4
- Cholesterol metabolism: 4, 3
- O-glycan degradation: 4, 1
- Vitamin A metabolism: 4, 6
- Tyrosine metabolism: 3, 9
- Bile acid metabolism: 3, 5
- Geraniol degradation: 3, 5
- Fatty acid biosynthesis: 3, 1
- Benzoate degradation: 2, 3
- Zeatin biosynthesis: 2, 2
- Toluene degradation: 2, 2
- Plant polysaccharide degradation: 2, 2
- N-glycan degradation: 2, 1
- Ascorbate and aldarate metabolism: 2, 4
- Biotin metabolism: 2, 5
- Atrazine degradation: 2, 4
- C5-branched dibasic acid metabolism: 2, 4
- tRNA Charging: 2, 1
- Bile acid synthesis: 2, 4
- Lipopolysaccharide biosynthesis: 2, 3
- Histone phosphorylation: 2, 4
- Limonene and pinene degradation: 2, 2
- Unassigned: 2, 6
- Selenoamino acid metabolism: 2, 4
- ROS detoxification: 2, 2
- Taurine and hypotaurine metabolism: 2, 5
- Others: 2, 5
- Carbon fixation pathways in prokaryotes: 1, 1
- Steroid metabolism: 1, 1
- Sphingolipid metabolism: 1, 2
- Biosynthesis of siderophore group nonribosomal peptides: 1, 3
- Primary amine metabolism: 1, 3
- Citric acid cycle: 1, 2
- Cyanoamino acid metabolism: 1, 3
- Oxidative phosphorylation: 1, 2
- Lipoate metabolism: 1, 2
- CoA catabolism: 1, 1